Isolated in Homo sapiens
Subsystem of blankName (saracardoso/Metabolic_Models), a genome-scale metabolic model of Homo sapiens. It holds 21 reactions and 474 genes.

1. MAR08643, EC 3.1.1.1, 3.1.1.84, 3.1.1.56
   cocaine + H2O => benzoate + ecgonine-methyl ester + H+  (cytosol)
   Genes: CES5A or CES3 or CES2 or CES1 Closed in the default model.

2. MAR08645, EC 3.1.1.84
   cocaine + H2O => benzoate + ecgonine-methyl ester + H+  (endoplasmic reticulum)
   Genes: CES2

3. MAR09465, EC 3.2.1.10
   H2O + isomaltose => 2 glucose  (extracellular)
   Genes: SI
   Evidence: PMID 17194452 Closed in the default model.

4. MAR09474, EC 2.1.1.6
   hippurate + SAM => H+ + O-methylhippurate + SAH  (cytosol)
   Genes: COMT or LRRC51 or TOMT
   Evidence: PMID 4436409 Closed in the default model.

5. MAR09483, EC 3.4.21.59
   2 H2O + kinetensin => kinetensin 1-3 + kinetensin 4-8 + leucine  (extracellular)
   Genes: TPSD1 or TPSAB1 or TPSB2
   Evidence: PMID 1800960 Closed in the default model.

6. MAR09801, EC 2.7.1.81
   GTP + L-hydroxylysine <=> GDP + 5-Phosphonooxy-L-lysine  (cytosol)
   Genes: HYKK

7. MAR09807, EC 4.2.3.134
   H2O + 5-Phosphonooxy-L-lysine => 2-aminoadipate 6-semialdehyde + H+ + NH3 + Pi  (cytosol)
   Genes: PHYKPL

8. MAR09556, EC 3.2.1.23
   H2O + lactose-6-phosphate => lactose + Pi  (extracellular)
   Genes: LCT and GLB1L and GLB1 and TMPPE
   Evidence: PMID 3109378 Closed in the default model.

9. MAR09561
   H2O + retinyl palmitate => H+ + palmitate + retinol  (extracellular)
   Genes: CLPS
   Evidence: PMID 10769148, 8017323

10. MAR09571, EC 2.3.2.2
   gamma-glutamyl-beta-cyanoalanine + H2O => glutamate + H+ + L-3-cyanoalanine  (extracellular)
   Genes: GGT5 or GGT1 or GGTLC2 or GGT7 or GGT2P or GGT6 or GGTLC3
   Evidence: PMID 1968061 Closed in the default model.

11. MAR09572, EC 2.3.2.2
   glutamate + 2 H+ + L-3-cyanoalanine => CO2 + gamma-glutamyl-3-aminopropiononitrile + H2O  (extracellular)
   Genes: GGT5 or GGT1 or GGTLC2 or GGT7 or GGT2P or GGT6 or GGTLC3
   Evidence: PMID 1968061 Closed in the default model.

12. Formation of Alanylalanine, EC 6.3.2.4
   ATP + 2 D-alanine => ADP + H+ + Pi + D-alanyl-D-alanine  (cytosol)

13. Hydrolysis of Alanylalanine
   H2O + D-alanyl-D-alanine <=> 2 alanine  (cytosol)
   Genes: CNDP2 or CNDP1
   Evidence: PMID 6993048, 4652039, 4919261, 20178671, 12473676

14. MAR09488, EC 2.7.11.19
   2 [phosphorylase B] + 4 ATP => [phosphorylase A] + 4 ADP  (cytosol)
   Genes: (PHKA1 and PHKB and PHKG1) or PHKA2 or CALM2 or PHKG2 or CALM3 or CALM1

15. MAR09489, EC 3.1.3.17
   [phosphorylase A] + 4 H2O => 2 [phosphorylase B] + 4 H+ + 4 Pi  (cytosol)

16. MAR09493, EC 2.7.11.18
   MAM00190c + ATP => [myosin light chain]-phosphate + ADP  (cytosol)
   Genes: MYLK or MYLK2 or OBSL1 or MYLK3 or MYLK4 Closed in the default model.

17. MAR09494, EC 3.1.3.53
   [myosin light chain]-phosphate + H2O => MAM00190c + H+ + Pi  (cytosol) Closed in the default model.

18. MAR09516, EC 3.1.3.43
   [pyruvate dehydrogenase (acetyl transferring)]-phosphate + H2O => [pyruvate dehydrogenase (acetyl transferring)] + Pi  (cytosol)
   Genes: PDP1 or PDP2 Closed in the default model.

19. MAR09517, EC 2.7.11.2
   [pyruvate dehydrogenase (acetyl transferring)] + ATP => [pyruvate dehydrogenase (acetyl transferring)]-phosphate + ADP + H+  (cytosol)
   Genes: PDK4 or PDK2 or PDK3 or PDK1 Closed in the default model.

20. MAR09577, EC 2.7.11.1, 2.7.11.8, 2.7.11.9, 2.7.11.10, 2.7.11.11, 2.7.11.12, 2.7.11.13, 2.7.11.17, 2.7.11.21, 2.7.11.22, 2.7.11.24, 2.7.11.25, 2.7.11.30, 2.7.12.1, 2.7.12.2
   [protein] + ATP => ADP + phosphoprotein  (cytosol)
   Genes: (TGFBR1 and TGFBR2) or (IKBKB and CHUK) or (TRPM7 and TRPM6) or (CSNK2A2 and CSNK2A1) or (CDK8 and CDK19) or (RAF1 and BRAF) or CAMKK1 or PRKAR2B or MAP3K14 or MAP3K9 or CDKL3 or MARK4 or CDKL5 or CAMK1G or CDK11A or DYRK4 or MAP4K3 or MAP4K5 or CLK1 or PRKCH or VRK2 or MAP2K3 or DAPK2 or TRIO or MAPK9 or EIF2AK2 or CDK14 or CAMK2B or RIOK2 or CDK17 or WNK1 or HIPK2 or PKN2 or MAP2K4 or SLK or PRKCQ or CDK13 or PRKCZ or ROCK1 or MAST4 or MAPK6 or TESK2 or CSNK2A2 or CAMK2A or MAP4K4 or RPS6KA2 or MYO3B or PRKACA or RPS6KA6 or SPEG or MARK2 or STK10 or MAP3K13 or NUAK1 or MARK3 or MAP2K7 or PAK3 or ARAF or MKNK1 or MOK or STK17B or ULK2 or MAP3K4 or MAST2 or EIF2AK1 or NLK or AURKA or MAPKAPK5 or IRAK3 or MAP3K20 or MAP3K1 or MYO3A or SRPK1 or CDC7 or MAST3 or MKNK2 or MAPK1 or CDKL1 or VRK1 or RPS6KA5 or SGK2 or STK4 or CSNK2A1 or PAK5 or RIOK3 or PIM2 or CDK16 or STK24 or MAPK3 or SGK3 or RIPK2 or STK3 or MAP4K1 or DMPK or VRK3 or AURKC or DYRK1B or AKT2 or PRKD2 or MAST1 or CDK6 or PRKAG2 or LIMK1 or TESK1 or MAPK8 or BMPR1A or MAP3K8 or RPS6KB1 or PRKAR1A or MAP2K6 or MAPK10 or HIPK3 or CAMKK2 or MAK or MAPK14 or STK38 or CILK1 or PRP4K or TTK or CERT1 or CLK4 or CSNK1A1 or PRKAR2A or NEK11 or MAPKAPK3 or ACVR2B or NEK4 or ACVR1 or STK16 or PASK or STK25 or PRKD3 or AAK1 or MARK1 or AKT3 or CDK18 or NEK2 or RPS6KA1 or STK11 or SGK1 or NEK6 or NEK9 or MASTL or ACVR2A or CIT or PKN1 or CDK2 or ACVR1C or RIOK1 or GTF2F1 or STK35 or WNK4 or PRKCG or MAP2K2 or DYRK2 or PKMYT1 or EIF2AK4 or RIPK3 or PRKCSH or STK33 or PAK4 or MAP3K10 or PNCK or LATS1 or PRKAB2 or PRKAA1 or DSTYK or DCLK1 or CSNK1G2 or CDK7 or IRAK2 or CAMK1 or ROCK2 or ERN2 or STK26 or TAOK3 or SRPK2 or MAP3K7 or AMHR2 or CDK4 or ACVR1B or NEK3 or RPS6KC1 or CDK9 or PIM1 or RIPK1 or NEK1 or MAP2K5 or PAK6 or CDK15 or PRKG2 or BMPR1B or BMP2K or CDKL2 or ACVRL1 or MAP3K12 or TSSK4 or ULK3 or PDPK1 or MINK1 or CSNK1D or MAPK4 or HUNK or AKT1 or PLK4 or MAP3K6 or PRKACB or DYRK3 or MAP3K21 or CDC42BPA or CAMK2D or PLK2 or MYLK4 or TLK2 or CASK or TAF1 or PSKH2 or CAMK2G or PAK1 or ATM or CHEK1 or TAOK2 or LATS2 or CSNK1G3 or NEK7 or UHMK1 or CAMK4 or STK32B or PRKCA or LRRK1 or TNIK or TTN or CDK20 or MAPK13 or BUB1B or SMG1 or DYRK1A or PINK1 or PSKH1 or KALRN or PKN3 or BRSK1 or TAOK1 or SIK3 or NEK8 or RPS6KA4 or PRKAA2 or TSSK3 or MAPKAPK2 or HIPK1 or STK36 or NUAK2 or PRKCI or SNRK or PRKCD or STK17A or CDK5 or FASTK or PRKACG or WNK2 or MELK or STK32C or ILK or WEE1 or MAPK7 or PRKCB or PLK1 or CDK12 or DAPK3 or ULK4 or MAP4K2 or PBK or MLKL or MAP2K1 or CSNK1G1 or STK32A or BUB1 or MAP3K2 or SIK2 or CDK1 or DCLK2 or PRKCE or CDC42BPG or EIF2AK3 or TP53RK or MOS or OXSR1 or MAP3K11 or PLK3 or BRSK2 or ATR or RPS6KB2 or CLK2 or ULK1 or RPS6KA3 or TSSK6 or ERN1 or GAK or AURKB or CLK3 or CSNK1A1L or PAK2 or MAP3K15 or MAPK15 or LMTK1 or LIMK2 or CAMK1D or RIPK4 or TBK1 or CHEK2 or PRKX or IRAK1 or PRKD1 or SRPK3 or CDK10 or MAPK11 or PRKG1 or BCR or MAPK12 or PRKAR1B or SBK1 or LRRK2 or STK31 or PIK3R4 or WNK3 or DAPK1 or NEK5 or MAP3K5 or IRAK4 or PIM3 or TLK1 or STK39 or CDC42BPB or MAP3K3 or BMPR2 or WHR1 or CSNK2B or CDKL4 or TSSK2 or STK38L or TSSK1B or CSNK1E or WEE2 or CDK11B or CDK3 or PRKDC or IKBKE Closed in the default model.

21. MAR09578, EC 3.1.3.16
   H2O + phosphoprotein => [protein] + H+ + Pi  (cytosol)
   Genes: (PPP3CA and PPP3R1) or (PPP2R1A and PPP2CA) or (PPP2CB and PPP2R1A and PPP2R2A) or PPP5C or PHLPP2 or CTDP1 or PPP2R3A or PPP2R2C or DUSP13B or DUSP12 or PHLPP1 or SSH1 or PPEF1 or PPM1F or CDKN3 or PPM1A or PPP3CB or DUSP3 or PTPMT1 or DUSP16 or EPM2A or DUSP22 or PPM1G or PPP6C or PPP1R3C or DUSP1 or DUSP4 or PPP3CC or RPAP2 or STYXL1 or DUSP9 or PPP1R1B or ILKAP or DUSP26 or PPP1R1A or PPP2R1B or PPM1B or DUSP5 or DUSP6 or SSH2 or DUSP10 or DUSP11 or CTDSP1 or CTDSPL or DUSP15 or PPP4C or PPP1R3A or PPEF2 or PPP2R2B or DUSP2 or DUSP23 or SSU72 or DUSP19 or PPM1K or DUSP7 or PPM1M or UBLCP1 or DUSP18 or PPP2R3B or PPM1D or PPP1CA or SSH3 or PPM1E or CTDSP2 or PPP1R2 or DUSP8 or PPP1CC or PPP3R2 or DUSP28 or DUSP29 or DUSP21 or STYXL2 or PPP1CB or PGAM5 or DUSP14 Closed in the default model.